# Cardiolipin Biosynthesis CL(16:1(9Z)/16:0/22:5(4Z,7Z,10Z,13Z,16Z)/16:1(9Z)) (SMP0092985, PW094006)

Organism: Rattus norvegicus
Category: Metabolic

## Summary
Cardiolipin (CL) is an important component of the inner mitochondrial membrane where it constitutes about 20% of the total lipid composition. It is essential for the optimal function of numerous enzymes that are involved in mitochondrial energy metabolism (Wikipedia). Cardiolipin biosynthesis occurs mainly in the mitochondria, but there also exists an alternative synthesis route for CDP-diacylglycerol that takes place in the endoplasmic reticulum. This second route may supplement this pathway. All membrane-localized enzymes are coloured dark green in the image. First, dihydroxyacetone phosphate (or glycerone phosphate) from glycolysis is used by the cytosolic enzyme glycerol-3-phosphate dehydrogenase [NAD(+)] to synthesize sn-glycerol 3-phosphate. Second, the mitochondrial outer membrane enzyme glycerol-3-phosphate acyltransferase esterifies an acyl-group to the sn-1 position of sn-glycerol 3-phosphate to form 1-acyl-sn-glycerol 3-phosphate (lysophosphatidic acid or LPA). Third, the enzyme 1-acyl-sn-glycerol-3-phosphate acyltransferase converts LPA into phosphatidic acid (PA or 1,2-diacyl-sn-glycerol 3-phosphate) by esterifying an acyl-group to the sn-2 position of the glycerol backbone. PA is then transferred to the inner mitochondrial membrane to continue cardiolipin synthesis. Fourth, magnesium-dependent phosphatidate cytidylyltransferase catalyzes the conversion of PA into CDP-diacylglycerol. Fifth, CDP-diacylglycerol--glycerol-3-phosphate 3-phosphatidyltransferase synthesizes phosphatidylglycerophosphate (PGP). Sixth, phosphatidylglycerophosphatase and protein-tyrosine phosphatase dephosphorylates PGP to form phosphatidylglycerol (PG). Last, cardiolipin synthase catalyzes the synthesis of cardiolipin by transferring a phosphatidyl group from a second CDP-diacylglycerol to PG. It requires a divalent metal cation cofactor.

## Steps
1. NADH + Dihydroxyacetone phosphate + Hydrogen Ion => NAD + Glycerol 3-phosphate; catalysed by Glycerol-3-phosphate dehydrogenase [NAD(+)], cytoplasmic (Gpd1l)
2. Palmitoleyl-CoA + Glycerol 3-phosphate => Coenzyme A + LPA(16:1(9Z)/0:0); catalysed by Glycerol-3-phosphate acyltransferase 2, mitochondrial (Gpat2)
3. LPA(16:1(9Z)/0:0) + Palmityl-CoA => Coenzyme A + PA(16:1(9Z)/16:0); catalysed by 1-acylglycerol-3-phosphate O-acyltransferase 1
4. Transport: PA(16:1(9Z)/16:0) [Mitochondrial Outer Membrane] => PA(16:1(9Z)/16:0) [Mitochondrial Inner Membrane]
5. Cytidine triphosphate + PA(16:1(9Z)/16:0) => CDP-DG(16:1(9Z)/16:0) + Pyrophosphate; catalysed by Phosphatidate cytidylyltransferase (Cds2); EC 2.7.7.41
6. CDP-DG(16:1(9Z)/16:0) + Glycerol 3-phosphate => Cytidine monophosphate + PGP(16:1(9Z)/16:0); catalysed by CDP-diacylglycerol--glycerol-3-phosphate 3-phosphatidyltransferase (Pgs1); EC 2.7.8.5
7. PGP(16:1(9Z)/16:0) + Water => PG(16:1(9Z)/16:0) + Phosphate; catalysed by Phosphatidylglycerophosphatase and protein-tyrosine phosphatase 1 (Ptpmt1)
8. CDP-DG(22:5(4Z,7Z,10Z,13Z,16Z)/16:1(9Z)) + PG(16:1(9Z)/16:0) => Cytidine monophosphate + CL(16:1(9Z)/16:0/22:5(4Z,7Z,10Z,13Z,16Z)/16:1(9Z)); catalysed by Cardiolipin synthase (CMP-forming) (Crls1)

## Linked pathways
Glycolysis via Dihydroxyacetone phosphate

## Proteins
Phosphatidate cytidylyltransferase (Cds2, G3V8W2); Phosphatidylglycerophosphatase and protein-tyrosine phosphatase 1 (Ptpmt1, G3V7B6); CDP-diacylglycerol--glycerol-3-phosphate 3-phosphatidyltransferase (Pgs1, D4A5W8); Cardiolipin synthase (CMP-forming) (Crls1, Q5U2V5); Glycerol-3-phosphate dehydrogenase [NAD(+)] (Gpd1l, D3ZAP9); Glycerol-3-phosphate acyltransferase 2, mitochondrial (Gpat2, D3ZI76); 1-acylglycerol-3-phosphate O-acyltransferase 1

## Metabolites
CDP-DG(16:1(9Z)/16:0); CDP-DG(22:5(4Z,7Z,10Z,13Z,16Z)/16:1(9Z)); CL(16:1(9Z)/16:0/22:5(4Z,7Z,10Z,13Z,16Z)/16:1(9Z)); Coenzyme A; Cytidine monophosphate; Cytidine triphosphate; Dihydroxyacetone phosphate; Glycerol 3-phosphate; Hydrogen Ion; LPA(16:1(9Z)/0:0); NAD; NADH; PA(16:1(9Z)/16:0); PG(16:1(9Z)/16:0); PGP(16:1(9Z)/16:0); Palmitoleyl-CoA; Palmityl-CoA; Phosphate; Pyrophosphate; Water